One subsystem of KBase model GCF_000284615.1, a genome-scale metabolic model of Marinobacter nauticus ATCC 49840: 5 reactions and 5 genes.
The model file names no subsystems; reactions are grouped by the subsystem or pathway that their identifiers have in BiGG, VMH, KEGG or MetaCyc, so a group may be only a fragment of its pathway.

reaction | equation | compartment | EC | gene rule | PMID
Biotin synthase | S-Adenosyl-L-methionine + S + Dethiobiotin -> L-Methionine + H+ + BIOT + 5'-Deoxyadenosine | cytosol | 2.8.1.6 | bioB | -
2C-methyl-D-erythritol 2,4 cyclodiphosphate dehydratase | NADH + H+ + 2-C-methyl-D-erythritol2-4-cyclodiphosphate -> H2O + NAD + 1-Hydroxy-2-methyl-2-butenyl 4-diphosphate | cytosol | - | ispG | -
thiazole phosphate synthesis | ATP + L-Tyrosine + L-Cysteine + 1-deoxy-D-xylulose5-phosphate -> H2O + CO2 + PPi + AMP + L-Alanine + 2 H+ + 4-Methyl-5--2-phosphoethyl-thiazole + 4-Hydroxy-benzylalcohol | cytosol | - | MARHY_RS10250 and MARHY_RS16205 and thiS | -
S-adenosylmethione:2-demethylmenaquinone methyltransferase | S-Adenosyl-L-methionine + 2-Demethylmenaquinone 8 -> S-Adenosyl-homocysteine + H+ + Menaquinone 8 | cytosol | - | - | -
4-amino-2-methyl-5-phosphomethylpyrimidine synthetase | H2O + NAD + AIR -> NADH + 2 Formate + 4 H+ + 4-Amino-5-phosphomethyl-2-methylpyrimidine | cytosol | - | - | -

Subsystem: Cofactor and Prosthetic Group Biosynthesis